A KEGG organism pathway
Organism: Neorhizobium galegae bv. orientalis HAMBI 540 (Prokaryotes > Bacteria > Alphaproteobacteria > Neorhizobium) (part 2 of 2)
The steps and any description are KEGG's general ones. This genome's genes are matched to them by orthology.

Further reactions:
* Homogentisate <=> 4-Maleylacetoacetate. Homogentisate + Oxygen <=> 4-Maleylacetoacetate (R02519, EC 1.13.11.5). Catalysed by homogentisate 1,2-dioxygenase: RG540_CH23050.
* 4-Maleylacetoacetate <=> 4-Fumarylacetoacetate (R03181, EC 5.2.1.2). Catalysed by maleylacetoacetate isomerase: RG540_CH23030.
* 2,5-Dihydroxybenzoate <=> Maleylpyruvate. 2,5-Dihydroxybenzoate + Oxygen <=> Maleylpyruvate (R02656, EC 1.13.11.4). Catalysed by gentisate 1,2-dioxygenase: RG540_PA02070.
* 3-Fumarylpyruvate <=> Fumarate + Pyruvate. 3-Fumarylpyruvate + H2O <=> Fumarate + Pyruvate (R01085, EC 3.7.1.20). Catalysed by fumarylpyruvate hydrolase: RG540_CH19970.
* 4-Hydroxybenzoate <=> Phenol. 4-Hydroxybenzoate <=> Phenol + CO2 (R01238, EC 4.1.1.61). Catalysed by flavin prenyltransferase: RG540_PA00560.
* Phenol <=> Catechol. Phenol + Oxygen + NADPH + H+ <=> Catechol + NADP+ + H2O (R00815, EC 1.14.13.7). Catalysed by phenol 2-monooxygenase (NADPH): RG540_CH44060.
* 3,4-Dihydroxybenzoate <=> 3-Carboxy-cis,cis-muconate. 3,4-Dihydroxybenzoate + Oxygen <=> 3-Carboxy-cis,cis-muconate (R01631, EC 1.13.11.3). Catalysed by protocatechuate 3,4-dioxygenase, alpha subunit: RG540_PA00630; protocatechuate 3,4-dioxygenase, beta subunit: RG540_PA00640.
* 3,4-Dihydroxybenzoate <=> 4-Carboxy-2-hydroxymuconate semialdehyde. 3,4-Dihydroxybenzoate + Oxygen <=> 4-Carboxy-2-hydroxymuconate semialdehyde (R01632, EC 1.13.11.8). Catalysed by protocatechuate 4,5-dioxygenase, alpha chain: RG540_CH00990; protocatechuate 4,5-dioxygenase, beta chain: RG540_CH01000.
* Formate <=> CO2. Formate + NAD+ <=> H+ + CO2 + NADH (R00519, EC 1.17.1.9). Catalysed by formate dehydrogenase major subunit: RG540_CH36470; formate dehydrogenase iron-sulfur subunit: RG540_CH36480; formate dehydrogenase subunit delta: RG540_CH36450; formate dehydrogenase subunit gamma: RG540_CH36490.
* 4-Hydroxybenzoate <=> 3,4-Dihydroxybenzoate. 4-Hydroxybenzoate + Oxygen + NADPH + H+ <=> 3,4-Dihydroxybenzoate + NADP+ + H2O (R01298, EC 1.14.13.2). Catalysed by p-hydroxybenzoate 3-monooxygenase: RG540_PA16200.
* 4-Hydroxybenzoate <=> 4-Hydroxybenzoyl-CoA. 4-Hydroxybenzoyl-CoA + H2O <=> 4-Hydroxybenzoate + CoA (R01301, EC 3.1.2.23). Catalysed by 4-hydroxybenzoyl-CoA thioesterase: RG540_CH38950.
* 2,3-Dihydroxytoluene <=> 2-Hydroxy-6-keto-2,4-heptadienoate. 2,3-Dihydroxytoluene + Oxygen <=> 2-Hydroxy-6-keto-2,4-heptadienoate (R04089, EC 1.13.11.2). Catalysed by catechol 2,3-dioxygenase: RG540_CH07910.
* S-(Hydroxymethyl)glutathione <=> S-Formylglutathione. S-(Hydroxymethyl)glutathione + NAD+ <=> S-Formylglutathione + NADH + H+ (R06983, EC 1.1.1.284). Catalysed by S-(hydroxymethyl)glutathione dehydrogenase / alcohol dehydrogenase: RG540_CH18970.
* S-Formylglutathione <=> Formate. S-Formylglutathione + H2O <=> Formate + Glutathione (R00527, EC 3.1.2.12). Catalysed by S-formylglutathione hydrolase: RG540_CH19010.
* N-Methyl-L-glutamate <=> Formaldehyde. N-Methyl-L-glutamate + Acceptor + H2O <=> L-Glutamate + Formaldehyde + Reduced acceptor (R00609, EC 1.5.99.5). Catalysed by methylglutamate dehydrogenase subunit A: RG540_CH28230; methylglutamate dehydrogenase subunit B: RG540_CH28220; methylglutamate dehydrogenase subunit C: RG540_CH28210; methylglutamate dehydrogenase subunit D: RG540_CH28200.
* 3-Cresol <=> 2,3-Dihydroxytoluene. 3-Cresol + Oxygen + NADPH + H+ <=> 2,3-Dihydroxytoluene + NADP+ + H2O (R03566, EC 1.14.13.7). Catalysed by phenol 2-monooxygenase (NADPH): RG540_CH44060.
* D-Gluconic acid <=> 6-Phospho-D-gluconate. ATP + D-Gluconic acid <=> ADP + 6-Phospho-D-gluconate (R01737, EC 2.7.1.12). Catalysed by gluconokinase: RG540_CH02630, RG540_CH26580.
* D-Gluconic acid <=> 2-Keto-D-gluconic acid. D-Gluconic acid + FAD <=> 2-Keto-D-gluconic acid + FADH2 (R01741, EC 1.1.99.3). Catalysed by gluconate 2-dehydrogenase alpha chain: RG540_PA01710; gluconate 2-dehydrogenase gamma chain: RG540_PA01700.
* 2-Dehydro-3-deoxy-D-gluconate <=> (4S)-4,6-Dihydroxy-2,5-dioxohexanoate. 2-Dehydro-3-deoxy-D-gluconate + NAD+ <=> (4S)-4,6-Dihydroxy-2,5-dioxohexanoate + NADH + H+ (R01542, EC 1.1.1.127). Catalysed by 2-dehydro-3-deoxy-D-gluconate 5-dehydrogenase: RG540_CH42660.
* L-Aspartate 4-semialdehyde <=> (2S,4S)-4-Hydroxy-2,3,4,5-tetrahydrodipicolinate. L-Aspartate 4-semialdehyde + Pyruvate <=> (2S,4S)-4-Hydroxy-2,3,4,5-tetrahydrodipicolinate + H2O (R10147, EC 4.3.3.7). Catalysed by 4-hydroxy-tetrahydrodipicolinate synthase: RG540_CH00950, RG540_CH09540, RG540_CH23490, RG540_CH23790, RG540_CH35450, RG540_CH35470, RG540_CH41090, RG540_PA04130, RG540_PA08960, RG540_PA11330, RG540_PA11910, RG540_PA12480, RG540_PA13850, RG540_PA14660, RG540_PA16800.
* 5-Hydroxyectoine <=> (2S,3S)-2-Acetamido-3-hydroxy-4-aminobutyrate. 5-Hydroxyectoine + H2O <=> (2S,3S)-2-Acetamido-3-hydroxy-4-aminobutyrate (R13638, EC 3.5.4.44). Catalysed by ectoine hydrolase: eutD.
* (2S,3S)-2-Acetamido-3-hydroxy-4-aminobutyrate <=> 4-Amino-L-allothreonine. (2S,3S)-2-Acetamido-3-hydroxy-4-aminobutyrate + H2O <=> 4-Amino-L-allothreonine + Acetate (R13639, EC 3.5.1.125). Catalysed by N2-acetyl-L-2,4-diaminobutanoate deacetylase: eutE.
* 3-Hydroxypimeloyl-CoA <=> 3-Oxopimeloyl-CoA. 3-Hydroxypimeloyl-CoA + NAD+ <=> 3-Oxopimeloyl-CoA + NADH + H+ (R05305, EC 1.1.1.35). Catalysed by 3-hydroxyacyl-CoA dehydrogenase / enoyl-CoA hydratase / 3-hydroxybutyryl-CoA epimerase: RG540_PA04880; 3-hydroxyacyl-CoA dehydrogenase: RG540_CH38970.
* Xanthine <=> Urate. Xanthine + NAD+ + H2O <=> Urate + NADH + H+ (R02103, EC 1.17.1.4). Catalysed by xanthine dehydrogenase YagR molybdenum-binding subunit: RG540_CH33760, RG540_PA09130, RG540_PA15020; xanthine dehydrogenase YagS FAD-binding subunit: RG540_CH33770, RG540_PA09120, RG540_PA15030; xanthine dehydrogenase small subunit: RG540_CH26430; xanthine dehydrogenase large subunit: RG540_CH26440; xanthine dehydrogenase YagT iron-sulfur-binding subunit: RG540_CH33780, RG540_PA09110, RG540_PA15040.
* 5-Hydroxyisourate <=> 5-Hydroxy-2-oxo-4-ureido-2,5-dihydro-1H-imidazole-5-carboxylate. 5-Hydroxyisourate + H2O <=> 5-Hydroxy-2-oxo-4-ureido-2,5-dihydro-1H-imidazole-5-carboxylate (R06601, EC 3.5.2.17). Catalysed by 5-hydroxyisourate hydrolase: RG540_CH27210.
* (S)-Allantoin <=> Allantoate. (S)-Allantoin + H2O <=> Allantoate (R02425, EC 3.5.2.5). Catalysed by allantoinase: RG540_CH41080; allantoinase: RG540_CH27260.
* Urea <=> HCO3- + Ammonia. Urea + 2 H2O <=> HCO3- + 2 Ammonia (R13420, EC 3.5.1.5). Catalysed by urease subunit alpha: RG540_CH27880; urease subunit beta: betA (RG540_CH27920); urease subunit gamma: RG540_CH27940.
* Ammonia <=> L-Glutamine. ATP + L-Glutamate + Ammonia <=> ADP + Orthophosphate + L-Glutamine (R00253, EC 6.3.1.2). Catalysed by glutamine synthetase: RG540_CH02240, RG540_CH09270, RG540_CH18030, RG540_CH22250, RG540_CH27680.
* (S)-Ureidoglycine <=> (S)-Ureidoglycolate. (S)-Ureidoglycine + H2O <=> (S)-Ureidoglycolate + Ammonia (R05554, EC 3.5.3.26). Catalysed by (S)-ureidoglycine aminohydrolase: RG540_CH41200.
* (S)-Allantoin <=> (R)(-)-Allantoin (R03925, EC 5.1.99.3). Catalysed by allantoin racemase: RG540_CH41220, RG540_PA14820.
* Urate <=> 5-Hydroxyisourate. Urate + NADH + H+ + Oxygen <=> 5-Hydroxyisourate + NAD+ + H2O (R09514, EC 1.14.13.113). Catalysed by FAD-dependent urate hydroxylase: RG540_PA06090, RG540_PA06390.
* Acrylic acid <=> Acrylamide. Acrylic acid + Ammonia <=> Acrylamide + H2O (R05551, EC 3.5.1.4). Catalysed by amidase: RG540_CH32770.
* Acrylamide <=> Acrylonitrile. Acrylamide <=> Acrylonitrile + H2O (R05379, EC 4.2.1.84). Catalysed by nitrile hydratase subunit alpha: RG540_CH21180; nitrile hydratase subunit beta: RG540_CH21170.
* 3'-Phosphoadenylyl sulfate <=> Adenylyl sulfate. 3'-Phosphoadenylyl sulfate + H2O <=> Adenylyl sulfate + Orthophosphate (R00508, EC 3.1.3.7). Catalysed by 3'(2'), 5'-bisphosphate nucleotidase: RG540_CH12840.
* O-Succinyl-L-homoserine + Hydrogen sulfide <=> L-Homocysteine + Succinate (R01288, EC 2.5.1.-). Catalysed by O-succinylhomoserine sulfhydrylase: RG540_CH01220.
* 3-Oxoadipate <=> 3-Oxoadipyl-CoA. Succinyl-CoA + 3-Oxoadipate <=> Succinate + 3-Oxoadipyl-CoA (R02990, EC 2.8.3.6). Catalysed by 3-oxoadipate CoA-transferase, alpha subunit: RG540_PA01220; 3-oxoadipate CoA-transferase, beta subunit: RG540_PA01210.
* Anthranilate <=> Anthraniloyl-CoA. ATP + Anthranilate + CoA <=> AMP + Diphosphate + Anthraniloyl-CoA (R00982, EC 6.2.1.32). Catalysed by 2-aminobenzoate-CoA ligase: RG540_CH42150.
* Anthraniloyl-CoA <=> 2-Amino-5-oxocyclohex-1-enecarbonyl-CoA. Anthraniloyl-CoA + Oxygen + 2 NADH + 2 H+ <=> 2-Amino-5-oxocyclohex-1-enecarbonyl-CoA + H2O + 2 NAD+ (R03998, EC 1.14.13.40). Catalysed by anthraniloyl-CoA monooxygenase: RG540_CH38900.
* Anthraniloyl-CoA <=> 2-Amino-5-oxocyclohex-1-enecarbonyl-CoA. Anthraniloyl-CoA + Oxygen + 2 NADPH + 2 H+ <=> 2-Amino-5-oxocyclohex-1-enecarbonyl-CoA + H2O + 2 NADP+ (R03999, EC 1.14.13.40). Catalysed by anthraniloyl-CoA monooxygenase: RG540_CH38900.
* Nitrogen <=> Ammonia. 16 ATP + Nitrogen + 8 Reduced ferredoxin + 8 H+ + 16 H2O <=> 16 Orthophosphate + 16 ADP + 8 Oxidized ferredoxin + 2 Ammonia + Hydrogen (R05185, EC 1.18.6.1). Catalysed by nitrogenase molybdenum-iron protein alpha chain: nifD; nitrogenase iron protein NifH: nifH; nitrogenase molybdenum-iron protein beta chain: nifK.
* Thiosulfate <=> Sulfite. Thiosulfate + Cyanide ion <=> Sulfite + Thiocyanate (R01931, EC 2.8.1.1). Catalysed by thiosulfate/3-mercaptopyruvate sulfurtransferase: RG540_CH14330, RG540_CH29370.
* Parapyruvate <=> Pyruvate. Parapyruvate <=> 2 Pyruvate (R00008, EC 4.1.3.17). Catalysed by 4-hydroxy-4-methyl-2-oxoglutarate aldolase: RG540_CH38490, RG540_PA02510, RG540_PA04450.
* D-Glucose 1-phosphate <=> UDP-glucose. UTP + D-Glucose 1-phosphate <=> Diphosphate + UDP-glucose (R00289, EC 2.7.7.9). Catalysed by UTP--glucose-1-phosphate uridylyltransferase: RG540_CH30810, exoN (RG540_CH34280).
* UDP-glucose <=> UDP-glucuronate. UDP-glucose + H2O + 2 NAD+ <=> UDP-glucuronate + 2 NADH + 2 H+ (R00286, EC 1.1.1.22). Catalysed by UDPglucose 6-dehydrogenase: rkpK (RG540_CH12830).
* 4-Carboxy-4-hydroxy-2-oxoadipate <=> Pyruvate + Oxaloacetate. 4-Carboxy-4-hydroxy-2-oxoadipate <=> Oxaloacetate + Pyruvate (R00350, EC 4.1.3.17). Catalysed by 4-hydroxy-4-methyl-2-oxoglutarate aldolase: RG540_CH38490, RG540_PA02510, RG540_PA04450.
* O-Phospho-L-serine <=> L-Serine. O-Phospho-L-serine + H2O <=> L-Serine + Orthophosphate (R00582, EC 3.1.3.3). Catalysed by phosphoserine phosphatase: serB (RG540_CH21250).
* Ethanol <=> Acetaldehyde. Ethanol + NADP+ <=> Acetaldehyde + NADPH + H+ (R00746, EC 1.1.1.2). Catalysed by alcohol dehydrogenase (NADP+): adhC (RG540_CH21020).
* Ethanol <=> Acetaldehyde. Ethanol + NAD+ <=> Acetaldehyde + NADH + H+ (R00754, EC 1.1.1.1). Catalysed by alcohol dehydrogenase: RG540_CH24490; S-(hydroxymethyl)glutathione dehydrogenase / alcohol dehydrogenase: RG540_CH18970; alcohol dehydrogenase, propanol-preferring: RG540_CH02840, RG540_PA02040.
* D-Fructose 1-phosphate <=> Glycerone phosphate. D-Fructose 1-phosphate <=> Glycerone phosphate + D-Glyceraldehyde (R02568, EC 4.1.2.13). Catalysed by fructose-bisphosphate aldolase, class I: RG540_CH30280.
* D-Glucose 1-phosphate <=> alpha-D-Glucose. D-Glucose 1-phosphate + H2O <=> alpha-D-Glucose + Orthophosphate (R00947, EC 3.1.3.10). Catalysed by glucose-1-phosphatase: yihX (RG540_CH23880).
* alpha-D-Glucose <=> beta-D-Glucose (R01602, EC 5.1.3.3). Catalysed by aldose 1-epimerase: yphB (RG540_CH23760), RG540_CH37770.
* D-Glucono-1,5-lactone <=> D-Gluconic acid. D-Glucono-1,5-lactone + H2O <=> D-Gluconic acid (R01519, EC 3.1.1.17). Catalysed by gluconolactonase: RG540_PA08060, RG540_PA13970.
* beta-D-Glucose <=> beta-D-Glucose 6-phosphate. ATP + beta-D-Glucose <=> ADP + beta-D-Glucose 6-phosphate (R01600, EC 2.7.1.2). Catalysed by glucokinase: RG540_CH43410.
* alpha-D-Glucose <=> alpha-D-Glucose 6-phosphate. ATP + alpha-D-Glucose <=> ADP + alpha-D-Glucose 6-phosphate (R01786, EC 2.7.1.2). Catalysed by glucokinase: RG540_CH43410.
* D-Glucose 1-phosphate <=> alpha-D-Glucose 6-phosphate (R00959, EC 5.4.2.2). Catalysed by phosphoglucomutase: RG540_CH31230.
* myo-Inositol <=> 2,4,6/3,5-Pentahydroxycyclohexanone. myo-Inositol + NAD+ <=> 2,4,6/3,5-Pentahydroxycyclohexanone + NADH + H+ (R01183, EC 1.1.1.18). Catalysed by myo-inositol 2-dehydrogenase / D-chiro-inositol 1-dehydrogenase: RG540_CH29400, RG540_PA14310, RG540_PA16110.
* 2,4,6/3,5-Pentahydroxycyclohexanone <=> 3D-3,5/4-Trihydroxycyclohexane-1,2-dione. 2,4,6/3,5-Pentahydroxycyclohexanone <=> 3D-3,5/4-Trihydroxycyclohexane-1,2-dione + H2O (R02782, EC 4.2.1.44). Catalysed by inosose dehydratase: RG540_PA05960, mocC (RG540_PA14270).
* 3D-3,5/4-Trihydroxycyclohexane-1,2-dione <=> 5-Deoxy-D-glucuronate. 3D-3,5/4-Trihydroxycyclohexane-1,2-dione + H2O <=> 5-Deoxy-D-glucuronate (R08603, EC 3.7.1.22). Catalysed by 3D-(3,5/4)-trihydroxycyclohexane-1,2-dione acylhydrolase (decyclizing): RG540_PA14280.
* 5-Deoxy-D-glucuronate <=> 2-Deoxy-5-keto-D-gluconic acid (R08503, EC 5.3.1.30). Catalysed by 5-deoxy-glucuronate isomerase: RG540_PA14260.
* 2-Deoxy-5-keto-D-gluconic acid <=> 2-Deoxy-5-keto-D-gluconic acid 6-phosphate. 2-Deoxy-5-keto-D-gluconic acid + ATP <=> 2-Deoxy-5-keto-D-gluconic acid 6-phosphate + ADP (R05661, EC 2.7.1.92). Catalysed by 5-dehydro-2-deoxygluconokinase: RG540_PA14290.
* 4-Methoxybenzoate <=> 4-Hydroxybenzoate. 4-Methoxybenzoate + Reduced acceptor + Oxygen <=> 4-Hydroxybenzoate + Formaldehyde + Acceptor + H2O (R01306, EC 1.14.99.15). Catalysed by 4-methoxybenzoate monooxygenase (O-demethylating): RG540_PA03940.
* Benzoyl phosphate <=> Benzoate. Benzoyl phosphate + H2O <=> Benzoate + Orthophosphate (R01421, EC 3.6.1.7). Catalysed by acylphosphatase: RG540_CH07470.
* Pyridoxine <=> Pyridoxal. Pyridoxine + NADP+ <=> Pyridoxal + NADPH + H+ (R01708, EC 1.1.1.65). Catalysed by pyridoxine 4-dehydrogenase: ydbC (RG540_CH01340).
* Pyridoxamine <=> Pyridoxal. Pyridoxamine + H2O + Oxygen <=> Pyridoxal + Ammonia + Hydrogen peroxide (R01710, EC 1.4.3.5). Catalysed by pyridoxamine 5'-phosphate oxidase: RG540_CH05540.
* Pyridoxine <=> Pyridoxal. Pyridoxine + Oxygen <=> Pyridoxal + Hydrogen peroxide (R01711, EC 1.4.3.5). Catalysed by pyridoxamine 5'-phosphate oxidase: RG540_CH05540.
* L-Homoserine <=> O-Phospho-L-homoserine. ATP + L-Homoserine <=> ADP + O-Phospho-L-homoserine (R01771, EC 2.7.1.39). Catalysed by homoserine kinase type II: RG540_CH05720.
* O-Phospho-L-homoserine <=> L-Threonine. O-Phospho-L-homoserine + H2O <=> L-Threonine + Orthophosphate (R01466, EC 4.2.3.1). Catalysed by threonine synthase: RG540_CH05930.
* L-Threonine <=> Glycine. L-Threonine <=> Glycine + Acetaldehyde (R00751, EC 4.1.2.48). Catalysed by threonine aldolase: RG540_CH30860.
* L-Homoserine <=> L-Aspartate 4-semialdehyde. L-Homoserine + NAD+ <=> L-Aspartate 4-semialdehyde + NADH + H+ (R01773, EC 1.1.1.3). Catalysed by homoserine dehydrogenase: RG540_CH15430.
* L-Homoserine <=> L-Aspartate 4-semialdehyde. L-Homoserine + NADP+ <=> L-Aspartate 4-semialdehyde + NADPH + H+ (R01775, EC 1.1.1.3). Catalysed by homoserine dehydrogenase: RG540_CH15430.
* L-Homoserine <=> O-Succinyl-L-homoserine. Succinyl-CoA + L-Homoserine <=> CoA + O-Succinyl-L-homoserine (R01777, EC 2.3.1.46). Catalysed by homoserine O-succinyltransferase/O-acetyltransferase: RG540_CH37790.
* L-Rhamnose <=> L-Rhamnulose (R02437, EC 5.3.1.14). Catalysed by L-rhamnose isomerase / sugar isomerase: RG540_CH35020.
* D-Mannonate <=> D-Fructuronate. D-Mannonate + NAD+ <=> D-Fructuronate + NADH + H+ (R02454, EC 1.1.1.57). Catalysed by fructuronate reductase: yeiQ (RG540_PA05000).
* epsilon-Caprolactone <=> 6-Hydroxyhexanoic acid. epsilon-Caprolactone + H2O <=> 6-Hydroxyhexanoic acid (R03751, EC 3.1.1.17). Catalysed by gluconolactonase: RG540_PA08060, RG540_PA13970.
* N-Succinyl-LL-2,6-diaminoheptanedioate <=> LL-2,6-Diaminoheptanedioate. N-Succinyl-LL-2,6-diaminoheptanedioate + H2O <=> Succinate + LL-2,6-Diaminoheptanedioate (R02734, EC 3.5.1.18). Catalysed by succinyl-diaminopimelate desuccinylase: RG540_CH00580, RG540_PA04250.
* LL-2,6-Diaminoheptanedioate <=> meso-2,6-Diaminoheptanedioate (R02735, EC 5.1.1.7). Catalysed by diaminopimelate epimerase: RG540_CH37340.
* meso-2,6-Diaminoheptanedioate <=> L-Lysine. meso-2,6-Diaminoheptanedioate <=> L-Lysine + CO2 (R00451, EC 4.1.1.20). Catalysed by diaminopimelate decarboxylase: RG540_CH34630, RG540_CH35920.
* Vanillate <=> 3,4-Dihydroxybenzoate. Vanillate + Tetrahydrofolate <=> 3,4-Dihydroxybenzoate + 5-Methyltetrahydrofolate (R10136, EC 2.1.1.341). Catalysed by vanillate/3-O-methylgallate O-demethylase: RG540_CH22690, RG540_CH38450, RG540_PA15060.
* 2-Carboxy-2,5-dihydro-5-oxofuran-2-acetate <=> 3-Carboxy-cis,cis-muconate (R03307, EC 5.5.1.2). Catalysed by 3-carboxy-cis,cis-muconate cycloisomerase: RG540_CH19670, RG540_PA00620.
* 2-Carboxy-2,5-dihydro-5-oxofuran-2-acetate <=> 2-Oxo-2,3-dihydrofuran-5-acetate. 2-Carboxy-2,5-dihydro-5-oxofuran-2-acetate <=> 2-Oxo-2,3-dihydrofuran-5-acetate + CO2 (R03470, EC 4.1.1.44). Catalysed by 4-carboxymuconolactone decarboxylase: RG540_CH08120, RG540_PA00650.
* 3-Hydroxy-3-(4-methylpent-3-en-1-yl)glutaryl-CoA <=> 7-Methyl-3-oxo-6-octenoyl-CoA. 3-Hydroxy-3-(4-methylpent-3-en-1-yl)glutaryl-CoA <=> 7-Methyl-3-oxo-6-octenoyl-CoA + Acetate (R08090, EC 4.1.3.4). Catalysed by hydroxymethylglutaryl-CoA lyase: RG540_CH44010.
* (2E)-5-Methylhexa-2,4-dienoyl-CoA <=> 3-Hydroxy-5-methylhex-4-enoyl-CoA. (2E)-5-Methylhexa-2,4-dienoyl-CoA + H2O <=> 3-Hydroxy-5-methylhex-4-enoyl-CoA (R08093, EC 4.2.1.17). Catalysed by enoyl-CoA hydratase: RG540_CH45370; 3-hydroxyacyl-CoA dehydrogenase / enoyl-CoA hydratase / 3-hydroxybutyryl-CoA epimerase: RG540_PA04880.
* 3-Hydroxy-5-methylhex-4-enoyl-CoA <=> 5-Methyl-3-oxo-4-hexenoyl-CoA. 3-Hydroxy-5-methylhex-4-enoyl-CoA + NAD+ <=> 5-Methyl-3-oxo-4-hexenoyl-CoA + NADH + H+ (R08094, EC 1.1.1.35). Catalysed by 3-hydroxyacyl-CoA dehydrogenase / enoyl-CoA hydratase / 3-hydroxybutyryl-CoA epimerase: RG540_PA04880.
* (S)-4-Hydroxymandelate <=> 4-Hydroxyphenylglyoxylate. (S)-4-Hydroxymandelate + Acceptor <=> 4-Hydroxyphenylglyoxylate + Reduced acceptor (R04160, EC 1.1.99.31). Catalysed by (S)-mandelate dehydrogenase: RG540_CH38780.
* O-Phospho-L-serine <=> 3-Phosphonooxypyruvate. O-Phospho-L-serine + 2-Oxoglutarate <=> 3-Phosphonooxypyruvate + L-Glutamate (R04173, EC 2.6.1.52). Catalysed by phosphoserine aminotransferase: RG540_CH29770.
* 2,3,4,5-Tetrahydrodipicolinate <=> (2S,4S)-4-Hydroxy-2,3,4,5-tetrahydrodipicolinate. 2,3,4,5-Tetrahydrodipicolinate + NAD+ + H2O <=> (2S,4S)-4-Hydroxy-2,3,4,5-tetrahydrodipicolinate + NADH + H+ (R04198, EC 1.17.1.8). Catalysed by 4-hydroxy-tetrahydrodipicolinate reductase: RG540_CH43400.
* 2,3,4,5-Tetrahydrodipicolinate <=> (2S,4S)-4-Hydroxy-2,3,4,5-tetrahydrodipicolinate. 2,3,4,5-Tetrahydrodipicolinate + NADP+ + H2O <=> (2S,4S)-4-Hydroxy-2,3,4,5-tetrahydrodipicolinate + NADPH + H+ (R04199, EC 1.17.1.8). Catalysed by 4-hydroxy-tetrahydrodipicolinate reductase: RG540_CH43400.
* Protoanemonin <=> cis-Acetylacrylate. Protoanemonin + H2O <=> cis-Acetylacrylate (R05510, EC 3.1.1.45). Catalysed by carboxymethylenebutenolidase: RG540_CH03140, RG540_CH30110.
* 2-Pyrone-4,6-dicarboxylate <=> (1E)-4-Oxobut-1-ene-1,2,4-tricarboxylate. 2-Pyrone-4,6-dicarboxylate + H2O <=> (1E)-4-Oxobut-1-ene-1,2,4-tricarboxylate (R04277, EC 3.1.1.57). Catalysed by 2-pyrone-4,6-dicarboxylate lactonase: RG540_CH44040.
* 2,3,4,5-Tetrahydrodipicolinate <=> N-Succinyl-2-L-amino-6-oxoheptanedioate. Succinyl-CoA + 2,3,4,5-Tetrahydrodipicolinate + H2O <=> CoA + N-Succinyl-2-L-amino-6-oxoheptanedioate (R04365, EC 2.3.1.117). Catalysed by 2,3,4,5-tetrahydropyridine-2,6-dicarboxylate N-succinyltransferase: RG540_CH00590.
* N-Succinyl-LL-2,6-diaminoheptanedioate <=> N-Succinyl-2-L-amino-6-oxoheptanedioate. N-Succinyl-LL-2,6-diaminoheptanedioate + 2-Oxoglutarate <=> N-Succinyl-2-L-amino-6-oxoheptanedioate + L-Glutamate (R04475, EC 2.6.1.17). Catalysed by acetylornithine/N-succinyldiaminopimelate aminotransferase: RG540_CH01170.
* (1E,3E)-4-Hydroxybuta-1,3-diene-1,2,4-tricarboxylate <=> (1E)-4-Oxobut-1-ene-1,2,4-tricarboxylate. (1E)-4-Oxobut-1-ene-1,2,4-tricarboxylate <=> (1E,3E)-4-Hydroxybuta-1,3-diene-1,2,4-tricarboxylate (R07839, EC 5.3.2.8). Catalysed by 4-oxalomesaconate tautomerase: RG540_CH38480.
* cis-4-Carboxymethylenebut-2-en-4-olide <=> 2-Maleylacetate. cis-4-Carboxymethylenebut-2-en-4-olide + H2O <=> 2-Maleylacetate (R03893, EC 3.1.1.45). Catalysed by carboxymethylenebutenolidase: RG540_CH03140, RG540_CH30110.
* 3-Sulfocatechol <=> 2-Hydroxymuconate. 3-Sulfocatechol + Oxygen + H2O <=> 2-Hydroxymuconate + Sulfite (R07795, EC 1.13.11.2). Catalysed by catechol 2,3-dioxygenase: RG540_CH07910.
* Chloroacetaldehyde <=> Chloroacetic acid. Chloroacetaldehyde + NAD+ + H2O <=> Chloroacetic acid + NADH + H+ (R05286, EC 1.2.1.3). Catalysed by aldehyde dehydrogenase (NAD+): RG540_CH19430, RG540_CH28640, RG540_PA08390.
* Chloroacetic acid <=> Glycolate. Chloroacetic acid + H2O <=> Glycolate + Hydrochloric acid (R05287, EC 3.8.1.2, 3.8.1.3). Catalysed by 2-haloacid dehalogenase: RG540_CH06050, RG540_PA08430; haloacetate dehalogenase: RG540_PA06950.
* trans-3-Chloro-2-propene-1-ol <=> trans-3-Chloroallyl aldehyde. trans-3-Chloro-2-propene-1-ol + NAD+ <=> trans-3-Chloroallyl aldehyde + NADH + H+ (R05233, EC 1.1.1.1). Catalysed by alcohol dehydrogenase: RG540_CH24490; S-(hydroxymethyl)glutathione dehydrogenase / alcohol dehydrogenase: RG540_CH18970; alcohol dehydrogenase, propanol-preferring: RG540_CH02840, RG540_PA02040.
* trans-3-Chloroallyl aldehyde <=> trans-3-Chloroacrylic acid. trans-3-Chloroallyl aldehyde + H2O <=> trans-3-Chloroacrylic acid + 2 H+ (R05237, EC 1.2.1.3). Catalysed by aldehyde dehydrogenase (NAD+): RG540_CH19430, RG540_CH28640, RG540_PA08390.
* cis-3-Chloro-2-propene-1-ol <=> cis-3-Chloroallyl aldehyde. cis-3-Chloro-2-propene-1-ol + NAD+ <=> cis-3-Chloroallyl aldehyde + NADH + H+ (R05234, EC 1.1.1.1). Catalysed by alcohol dehydrogenase: RG540_CH24490; S-(hydroxymethyl)glutathione dehydrogenase / alcohol dehydrogenase: RG540_CH18970; alcohol dehydrogenase, propanol-preferring: RG540_CH02840, RG540_PA02040.
* cis-3-Chloroallyl aldehyde <=> cis-3-Chloroacrylic acid. cis-3-Chloroallyl aldehyde + H2O <=> cis-3-Chloroacrylic acid + 2 H+ (R05238, EC 1.2.1.3). Catalysed by aldehyde dehydrogenase (NAD+): RG540_CH19430, RG540_CH28640, RG540_PA08390.
* 3-Vinylcatechol <=> 2-Hydroxy-6-oxoocta-2,4,7-trienoate. 3-Vinylcatechol + Oxygen <=> 2-Hydroxy-6-oxoocta-2,4,7-trienoate (R05404, EC 1.13.11.2). Catalysed by catechol 2,3-dioxygenase: RG540_CH07910.
* Phenylpropanoate <=> cis-3-(Carboxy-ethyl)-3,5-cyclo-hexadiene-1,2-diol. Phenylpropanoate + Oxygen + NADH + H+ <=> cis-3-(Carboxy-ethyl)-3,5-cyclo-hexadiene-1,2-diol + NAD+ (R06782, EC 1.14.12.19). Catalysed by 3-phenylpropionate/trans-cinnamate dioxygenase ferredoxin reductase component: RG540_CH09480, RG540_PA03920, mocF; 3-phenylpropionate/trans-cinnamate dioxygenase ferredoxin component: RG540_PA06900.
* 4-Chlorocatechol <=> 5-Chloro-2-hydroxymuconic semialdehyde. 4-Chlorocatechol + Oxygen <=> 5-Chloro-2-hydroxymuconic semialdehyde (R05406, EC 1.13.11.2). Catalysed by catechol 2,3-dioxygenase: RG540_CH07910.
* cis-2-Chloro-4-carboxymethylenebut-2-en-1,4-olide <=> 2-Chloromaleylacetate. cis-2-Chloro-4-carboxymethylenebut-2-en-1,4-olide + H2O <=> 2-Chloromaleylacetate (R05511, EC 3.1.1.45). Catalysed by carboxymethylenebutenolidase: RG540_CH03140, RG540_CH30110.
* trans-4-Carboxymethylenebut-2-en-4-olide <=> 2-Maleylacetate. trans-4-Carboxymethylenebut-2-en-4-olide + H2O <=> 2-Maleylacetate (R06838, EC 3.1.1.45). Catalysed by carboxymethylenebutenolidase: RG540_CH03140, RG540_CH30110.
* Cyanuric acid <=> 1-Carboxybiuret. Cyanuric acid + H2O <=> 1-Carboxybiuret (R12332, EC 3.5.2.15). Catalysed by cyanuric acid amidohydrolase: RG540_CH22560.
* Urea-1-carboxylate <=> CO2. Urea-1-carboxylate + H2O <=> 2 CO2 + 2 Ammonia (R00005, EC 3.5.1.54). Catalysed by allophanate hydrolase: RG540_CH22600.
* Biuret <=> Urea-1-carboxylate. Biuret + H2O <=> Urea-1-carboxylate + Ammonia (R05563, EC 3.5.1.84). Catalysed by biuret amidohydrolase: RG540_CH22550, RG540_CH22580.
* D-Mannonate <=> 2-Dehydro-3-deoxy-D-gluconate. D-Mannonate <=> 2-Dehydro-3-deoxy-D-gluconate + H2O (R05606, EC 4.2.1.8). Catalysed by mannonate dehydratase: RG540_CH05420, RG540_PA04150, RG540_PA16030.
* Ferulate <=> Feruloyl-CoA. Ferulate + CoA + ATP <=> Feruloyl-CoA + Products of ATP breakdown (R05744, EC 6.2.1.34). Catalysed by trans-feruloyl-CoA synthase: RG540_CH41730.
* N-Cyclohexylformamide <=> Cyclohexyl isocyanide. N-Cyclohexylformamide <=> Cyclohexyl isocyanide + H2O (R05771, EC 4.2.1.103). Catalysed by cyclohexyl-isocyanide hydratase: RG540_CH10970.
* 2,5-Dichloro-carboxymethylenebut-2-en-4-olide <=> 2,5-Dichloro-4-oxohex-2-enedioate. 2,5-Dichloro-carboxymethylenebut-2-en-4-olide + H2O <=> 2,5-Dichloro-4-oxohex-2-enedioate (R06835, EC 3.1.1.45). Catalysed by carboxymethylenebutenolidase: RG540_CH03140, RG540_CH30110.
* 1-Hydroxymethylnaphthalene <=> 1-Naphthaldehyde. 1-Hydroxymethylnaphthalene + NAD+ <=> 1-Naphthaldehyde + NADH + H+ (R06917, EC 1.1.1.1). Catalysed by alcohol dehydrogenase: RG540_CH24490; S-(hydroxymethyl)glutathione dehydrogenase / alcohol dehydrogenase: RG540_CH18970; alcohol dehydrogenase, propanol-preferring: RG540_CH02840, RG540_PA02040.
* (2-Naphthyl)methanol <=> 2-Naphthaldehyde. (2-Naphthyl)methanol + NAD+ <=> 2-Naphthaldehyde + NADH + H+ (R06927, EC 1.1.1.1). Catalysed by alcohol dehydrogenase: RG540_CH24490; S-(hydroxymethyl)glutathione dehydrogenase / alcohol dehydrogenase: RG540_CH18970; alcohol dehydrogenase, propanol-preferring: RG540_CH02840, RG540_PA02040.
* Phenylacetonitrile <=> 2-Phenylacetamide. Phenylacetonitrile + H2O <=> 2-Phenylacetamide (R07854, EC 4.2.1.84). Catalysed by nitrile hydratase subunit alpha: RG540_CH21180; nitrile hydratase subunit beta: RG540_CH21170.
* 2-Phenylacetamide <=> Phenylacetic acid. 2-Phenylacetamide + H2O <=> Phenylacetic acid + Ammonia (R02540, EC 3.5.1.4). Catalysed by amidase: RG540_CH32770.
* Phenylacetonitrile <=> Phenylacetic acid. Phenylacetonitrile + 2 H2O <=> Phenylacetic acid + Ammonia (R07855, EC 3.5.5.1). Catalysed by nitrilase: RG540_PA10980.
* (S)-Mandelate <=> alpha-Oxo-benzeneacetic acid. (S)-Mandelate + FMN <=> alpha-Oxo-benzeneacetic acid + Reduced FMN (R07664, EC 1.1.99.31). Catalysed by (S)-mandelate dehydrogenase: RG540_CH38780.
* Bromoxynil <=> 3,5-Dibromo-4-hydroxybenzamide. Bromoxynil + H2O <=> 3,5-Dibromo-4-hydroxybenzamide (R07780, EC 4.2.1.84). Catalysed by nitrile hydratase subunit alpha: RG540_CH21180; nitrile hydratase subunit beta: RG540_CH21170.
* Benzonitrile <=> Benzoate. Benzonitrile + 2 H2O <=> Benzoate + Ammonia (R05591, EC 3.5.5.1). Catalysed by nitrilase: RG540_PA10980.
* Benzonitrile <=> Benzamide. Benzonitrile + H2O <=> Benzamide (R05596, EC 4.2.1.84). Catalysed by nitrile hydratase subunit alpha: RG540_CH21180; nitrile hydratase subunit beta: RG540_CH21170.
* Benzamide <=> Benzoate. Benzamide + H2O <=> Benzoate + Ammonia (R05590, EC 3.5.1.4). Catalysed by amidase: RG540_CH32770.
* Trinitrotoluene <=> 4-Hydroxylamino-2,6-dinitrotoluene. Trinitrotoluene + 2 NADPH + 2 H+ <=> 4-Hydroxylamino-2,6-dinitrotoluene + 2 NADP+ + H2O (R08014, EC 1.-.-.-). Catalysed by N-ethylmaleimide reductase: RG540_CH24820.
* Trinitrotoluene <=> 4-Hydroxylamino-2,6-dinitrotoluene. Trinitrotoluene + 2 NADH + 2 H+ <=> 4-Hydroxylamino-2,6-dinitrotoluene + 2 NAD+ + H2O (R08017, EC 1.-.-.-). Catalysed by N-ethylmaleimide reductase: RG540_CH24820.
* Trinitrotoluene <=> 2-Hydroxylamino-4,6-dinitrotoluene. Trinitrotoluene + 2 NADH + 2 H+ <=> 2-Hydroxylamino-4,6-dinitrotoluene + 2 NAD+ + H2O (R08042, EC 1.-.-.-). Catalysed by N-ethylmaleimide reductase: RG540_CH24820.
* 5-Fluoromuconolactone <=> 2-Maleylacetate. 5-Fluoromuconolactone + H2O <=> 2-Maleylacetate + Hydrofluoric acid (R08120, EC 3.1.1.45). Catalysed by carboxymethylenebutenolidase: RG540_CH03140, RG540_CH30110.
* 4-Fluoromuconolactone <=> 2-Maleylacetate. 4-Fluoromuconolactone + H2O <=> 2-Maleylacetate + Hydrofluoric acid (R08121, EC 3.1.1.45). Catalysed by carboxymethylenebutenolidase: RG540_CH03140, RG540_CH30110.
* L-Fucose <=> L-Fucono-1,5-lactone. L-Fucose + NAD+ <=> L-Fucono-1,5-lactone + NADH + H+ (R08926, EC 1.1.1.122). Catalysed by D-threo-aldose 1-dehydrogenase: RG540_CH27110, RG540_PA05060.
* L-Fucono-1,5-lactone <=> L-Fuconate. L-Fucono-1,5-lactone + H2O <=> L-Fuconate (R10689, EC 3.1.1.120). Catalysed by L-fucono-1,5-lactonase: RG540_PA05050.
* L-Fuconate <=> 2-Dehydro-3-deoxy-L-fuconate. L-Fuconate <=> 2-Dehydro-3-deoxy-L-fuconate + H2O (R03688, EC 4.2.1.68). Catalysed by L-fuconate dehydratase: RG540_PA05010.
* 2-Dehydro-3-deoxy-L-fuconate <=> 2,4-Diketo-3-deoxy-L-fuconate. 2-Dehydro-3-deoxy-L-fuconate + NAD+ <=> 2,4-Diketo-3-deoxy-L-fuconate + NADH + H+ (R10690, EC 1.1.1.434). Catalysed by 2-dehydro-3-deoxy-L-fuconate 4-dehydrogenase: RG540_PA05020.
* 2,3,5-Trichlorodienelactone <=> 2,3,5-Trichloromaleylacetate. 2,3,5-Trichlorodienelactone + H2O <=> 2,3,5-Trichloromaleylacetate (R09136, EC 3.1.1.45). Catalysed by carboxymethylenebutenolidase: RG540_CH03140, RG540_CH30110.
* 3-Chloro-2-methyldienelactone <=> 3-Chloro-2-methylmaleylacetate. 3-Chloro-2-methyldienelactone + H2O <=> 3-Chloro-2-methylmaleylacetate (R09220, EC 3.1.1.45). Catalysed by carboxymethylenebutenolidase: RG540_CH03140, RG540_CH30110.
* 2-Chloro-5-methyl-cis-dienelactone <=> 2-Chloro-5-methylmaleylacetate. 2-Chloro-5-methyl-cis-dienelactone + H2O <=> 2-Chloro-5-methylmaleylacetate (R09222, EC 3.1.1.45). Catalysed by carboxymethylenebutenolidase: RG540_CH03140, RG540_CH30110.
* 3-O-Methylgallate <=> 2-Pyrone-4,6-dicarboxylate. 3-O-Methylgallate + Oxygen <=> 2-Pyrone-4,6-dicarboxylate + Methanol (R04280, EC 1.13.11.8). Catalysed by protocatechuate 4,5-dioxygenase, alpha chain: RG540_CH00990; protocatechuate 4,5-dioxygenase, beta chain: RG540_CH01000.
* 3-O-Methylgallate <=> Gallate. 3-O-Methylgallate + Tetrahydrofolate <=> Gallate + 5-Methyltetrahydrofolate (R09271, EC 2.1.1.341). Catalysed by vanillate/3-O-methylgallate O-demethylase: RG540_CH22690, RG540_CH38450, RG540_PA15060.
* Gallate <=> (1E)-4-Oxobut-1-ene-1,2,4-tricarboxylate. Gallate + Oxygen <=> (1E)-4-Oxobut-1-ene-1,2,4-tricarboxylate (R09565, EC 1.13.11.8). Catalysed by protocatechuate 4,5-dioxygenase, alpha chain: RG540_CH00990; protocatechuate 4,5-dioxygenase, beta chain: RG540_CH01000.
* 3-O-Methylgallate <=> 4-Carboxy-2-hydroxy-6-methoxy-6-oxohexa-2,4-dienoate. 3-O-Methylgallate + Oxygen <=> 4-Carboxy-2-hydroxy-6-methoxy-6-oxohexa-2,4-dienoate (R09272, EC 1.13.11.8). Catalysed by protocatechuate 4,5-dioxygenase, alpha chain: RG540_CH00990; protocatechuate 4,5-dioxygenase, beta chain: RG540_CH01000.
* D-erythro-3-Hydroxyaspartate <=> Glyoxylate + Glycine. D-erythro-3-Hydroxyaspartate <=> Glycine + Glyoxylate (R09718, EC 4.1.3.41). Catalysed by 3-hydroxy-D-aspartate aldolase: RG540_CH33840.
* 1D-chiro-Inositol <=> 1-Keto-D-chiro-inositol. 1D-chiro-Inositol + NAD+ <=> 1-Keto-D-chiro-inositol + NADH + H+ (R09951, EC 1.1.1.369). Catalysed by myo-inositol 2-dehydrogenase / D-chiro-inositol 1-dehydrogenase: RG540_CH29400, RG540_PA14310, RG540_PA16110.
* 1-Keto-D-chiro-inositol <=> 2,4,6/3,5-Pentahydroxycyclohexanone (R09952, EC 5.3.99.11). Catalysed by 2-keto-myo-inositol isomerase: RG540_PA06870.
* Methanesulfonic acid <=> Sulfite. Methanesulfonic acid + Reduced FMN + Oxygen <=> FMN + Sulfite + H2O + Formaldehyde (R10206, EC 1.14.14.34, 1.14.14.5). Catalysed by FMN reductase: RG540_CH20520, RG540_PA01950; alkanesulfonate monooxygenase: RG540_CH29040, RG540_PA15680.
* D-Glucosaminate-6-phosphate <=> 2-Dehydro-3-deoxy-6-phospho-D-gluconate. D-Glucosaminate-6-phosphate <=> 2-Dehydro-3-deoxy-6-phospho-D-gluconate + Ammonia (R10408, EC 4.3.1.29). Catalysed by D-glucosaminate-6-phosphate ammonia-lyase: RG540_CH34880.

Other genes on the map:
* RG540_CH04130: Hypothetical protein [K01815; EC 5.3.1.17]
* RG540_PA03260: Hypothetical protein [K01815; EC 5.3.1.17]
* RG540_PA02640: RbsD or FucU transport [K02431; EC 5.1.3.29]
* RG540_PA02690: RbsD or FucU transport [K02431; EC 5.1.3.29]
* RG540_CH17130: 2Fe-2S ferredoxin (FdII) [K04755]
* RG540_PA03930: 2Fe-2S ferredoxin (FdII) [K04755]
* RG540_PA00850: P-hydroxycinnamoyl CoA hydratase/lyase [K18383; EC 4.1.2.61]
* RG540_PA00880: P-hydroxycinnamoyl CoA hydratase/lyase [K18383; EC 4.1.2.61]

This pathway is Microbial metabolism in diverse environments - Neorhizobium galegae bv. orientalis HAMBI 540.
KEGG pathway ngg01120

Modules complete in this genome:
* Pentose phosphate pathway (Pentose phosphate cycle) (M00004)
* Pentose phosphate pathway, oxidative phase, glucose-6P => ribulose-5P (M00006)
* Pentose phosphate pathway, non-oxidative phase, fructose-6P => ribose-5P (M00007)
* Entner-Doudoroff pathway, glucose-6P => glyceraldehyde-3P + pyruvate (M00008)
* Assimilatory nitrate reduction, nitrate => ammonia (M00531)
* Phosphate acetyltransferase-acetate kinase pathway, acetyl-CoA => acetate (M00579)
* CAM (Crassulacean acid metabolism), light (M00169)
* Nitrogen fixation, nitrogen => ammonia (M00175)
* Ectoine degradation, ectoine => aspartate (M00919)
